Nucleotide sugar metabolism in Escherichia coli FDA507
Subsystem of AGORA2 Escherichia coli FDA507, a genome-scale metabolic model of Escherichia coli FDA507, version 2.01. It holds 6 reactions and 10 genes.

- D-Glucose 1-phosphate + GTP + H+ → GDP-glucose + Diphosphate in the cytosol. GTP:alpha-D-glucose-1-phosphate guanylyltransferase, encoded by WP_000011613.1 or BD37_RS19980.
- CDP-3,6-dideoxy-D-glucose ⇌ CDP-3,6-dideoxy-D-mannose in the cytosol. CDP-3,6-dideoxy-D-glucose 2-epimerase, encoded by BD37_RS03030.
- ADP + D-Glucose 1-phosphate + H+ ⇌ ADP alpha-D-glucoside(2-) + phosphate in the cytosol. ADP:glucose-1-phosphate adenylyltransferase, encoded by WP_001090366.1.
- dTTP + D-Glucose 1-phosphate + H+ → dTDP-glucose(2-) + Diphosphate in the cytosol. Glucose-1-Phosphate Thymidylyltransferase (EC 2.7.7.24), encoded by BD37_RS03015 or WP_000676061.1. MetaNetX MNXR69063.
- dTDP-glucose(2-) → dTDP-4-dehydro-6-deoxy-alpha-D-glucose(2-) + H2O in the cytosol. DTDPglucose 4, 6-Dehydratase (EC 4.2.1.46), encoded by BD37_RS03020 or WP_001226597.1. MetaNetX MNXR5009.
- ATP + alpha-D-Ribose 5-phosphate ⇌ ADP + H+ + D-Ribose 1,5-bisphosphate in the cytosol. ATP:D-ribose-5-phosphate 1-phosphotransferase, encoded by BD37_RS16735 or WP_000068079.1.